anaerobic energy metabolism (invertebrates, cytosol) in an organism or community that the file does not name
Subsystem of C_acetobutylicum (DriesClose/Validation-PaRMMoSaHN), a genome-scale metabolic model of an organism or community that the file does not name. It holds 19 reactions and 9 genes.

reaction | equation | compartment | EC | gene rule | PMID
L-Alanine:2-oxoglutarate aminotransferase | 2-Oxoglutarate + L-Alanine <=> Pyruvate + L-Glutamate | cytosol | 2.6.1.2 | BCPNCO_02110 or BCPNCO_12185 | -
L-Aspartate:2-oxoglutarate aminotransferase | 2-Oxoglutarate + L-Aspartate <=> L-Glutamate + Oxaloacetate | cytosol | 2.6.1.1 | BCPNCO_02110 or BCPNCO_05295 or BCPNCO_08855 or BCPNCO_09390 or BCPNCO_12185 | -
L-Phenylalanine:2-oxoglutarate aminotransferase | 2-Oxoglutarate + L-Phenylalanine <=> L-Glutamate + Phenylpyruvate | cytosol | 2.6.1.1, 2.6.1.57, 2.6.1.27 | BCPNCO_02110 or BCPNCO_05295 or BCPNCO_08855 or BCPNCO_09390 or BCPNCO_12185 | -
L-Tyrosine:2-oxoglutarate aminotransferase | 2-Oxoglutarate + L-Tyrosine <=> L-Glutamate + p-hydroxyphenylpyruvate | cytosol | 2.6.1.1 | BCPNCO_02110 or BCPNCO_05295 or BCPNCO_08855 or BCPNCO_09390 or BCPNCO_12185 | -
L-Cysteine:2-oxoglutarate aminotransferase | 2-Oxoglutarate + L-Cysteine <=> L-Glutamate + Mercaptopyruvate | cytosol | 2.6.1.1 | BCPNCO_02110 or BCPNCO_05295 or BCPNCO_08855 or BCPNCO_09390 or BCPNCO_12185 | -
L-Cysteate:2-oxoglutarate aminotransferase | 2-Oxoglutarate + L-Cysteate <=> L-Glutamate + 3-Sulfopyruvate | cytosol | 2.6.1.1 | BCPNCO_02110 or BCPNCO_05295 or BCPNCO_08855 or BCPNCO_09390 or BCPNCO_12185 | -
3-Sulfino-L-alanine:2-oxoglutarate aminotransferase | 2-Oxoglutarate + 3-Sulfinoalanine <=> L-Glutamate + 3-Sulfinopyruvate | cytosol | 2.6.1.1 | BCPNCO_02110 or BCPNCO_05295 or BCPNCO_08855 or BCPNCO_09390 or BCPNCO_12185 | -
L-erythro-4-Hydroxyglutamate:2-oxoglutarate aminotransferase | 2-Oxoglutarate + (2S,4R)-2-amino-4-hydroxypentanedioate <=> L-Glutamate + (2R)-2-hydroxy-4-oxopentanedioate | cytosol | 2.6.1.1 | BCPNCO_02110 or BCPNCO_05295 or BCPNCO_08855 or BCPNCO_09390 or BCPNCO_12185 | -
GTP:oxaloacetate carboxy-lyase (adding GTP;phosphoenolpyruvate-forming) | Oxaloacetate + GTP => CO2 + Phosphoenolpyruvate + GDP | cytosol | 4.1.1.32 | - | -
ATP:pyruvate 2-O-phosphotransferase | H+ + ADP + Phosphoenolpyruvate => Pyruvate + ATP | cytosol | 2.7.1.40 | BCPNCO_02830 or BCPNCO_05470 | -
GTP:pyruvate 2-O-phosphotransferase | H+ + Phosphoenolpyruvate + GDP => Pyruvate + GTP | cytosol | 2.7.1.40 | BCPNCO_02830 or BCPNCO_05470 | -
CTP:pyruvate 2-O-phosphotransferase | H+ + Phosphoenolpyruvate + CDP => Pyruvate + CTP | cytosol | 2.7.1.40 | BCPNCO_02830 or BCPNCO_05470 | -
UTP:pyruvate 2-O-phosphotransferase | H+ + UDP + Phosphoenolpyruvate => Pyruvate + UTP | cytosol | 2.7.1.40 | BCPNCO_02830 or BCPNCO_05470 | -
ITP:pyruvate 2-O-phosphotransferase | H+ + Phosphoenolpyruvate + IDP => Pyruvate + ITP | cytosol | 2.7.1.40 | BCPNCO_02830 or BCPNCO_05470 | -
ITP:oxaloacetate carboxy-lyase (adding ITP; phosphoenolpyruvate-forming) | Oxaloacetate + ITP => CO2 + Phosphoenolpyruvate + IDP | cytosol | 4.1.1.32 | - | -
dATP:pyruvate 2-O-phosphotransferase | H+ + Phosphoenolpyruvate + dADP => Pyruvate + dATP | cytosol | 2.7.1.40 | BCPNCO_02830 or BCPNCO_05470 | -
dGTP:pyruvate 2-O-phosphotransferase | H+ + Phosphoenolpyruvate + dGDP => Pyruvate + dGTP | cytosol | 2.7.1.40 | BCPNCO_02830 or BCPNCO_05470 | -
NTP:pyruvate O2-phosphotransferase | H+ + Phosphoenolpyruvate + NDP => Pyruvate + NTP | cytosol | 2.7.1.40 | BCPNCO_02830 or BCPNCO_05470 | -
alanine racemase | L-Alanine <=> D-Alanine | cytosol | 5.1.1.10, 5.1.1.1 | BCPNCO_02700 or BCPNCO_17025 | -